Vitamins and Cofactor Biosynthesis in an organism or community that the file does not name
Subsystem of SRR9274925.asm1 (Gibbons-Lab/2021_microbiome_course_data), a genome-scale metabolic model of an organism or community that the file does not name. It holds 7 reactions and 2 genes.
The model file names no subsystems; reactions are grouped by the subsystem or pathway that their identifiers have in BiGG, VMH, KEGG or MetaCyc, so a group may be only a fragment of its pathway.

1. Adenosylcobinamide-phosphate synthase, EC 6.3.1.10
   Adenosyl-cobyric acid + 1-Aminopropan-2-ol + ATP => Adenosyl cobinamide + ADP + H+ + Phosphate  (cytosol)
   Genes: k141_34_7

2. Hydroxymethylpyrimidine kinase (CTP)
   4-Amino-5-hydroxymethyl-2-methylpyrimidine + CTP => 4-Amino-2-methyl-5-phosphomethylpyrimidine + CDP + H+  (cytosol)
   Genes: k141_21_20

3. Hydroxymethylpyrimidine kinase (UTP)
   4-Amino-5-hydroxymethyl-2-methylpyrimidine + UTP => 4-Amino-2-methyl-5-phosphomethylpyrimidine + H+ + UDP  (cytosol)
   Genes: k141_21_20

4. Hydroxymethylpyrimidine kinase (GTP)
   4-Amino-5-hydroxymethyl-2-methylpyrimidine + GTP => 4-Amino-2-methyl-5-phosphomethylpyrimidine + GDP + H+  (cytosol)
   Genes: k141_21_20

5. Phosphopantothenate-cysteine ligase, EC 6.3.2.5
   D-4'-Phosphopantothenate + CTP + L-Cysteine => N-((R)-4-Phosphopantothenoyl)-L-cysteine + CDP + H+ + Phosphate  (cytosol)

6. 5-hydroxybenzimidazole synthase
   5-amino-1-(5-phospho-D-ribosyl)imidazole => 5-hydroxybenzimidazole + Formate + Ammonium + Phosphate  (cytosol)

7. 5-hydroxybenzimidazole methyltransferase
   5-hydroxybenzimidazole + 2 S-Adenosyl-L-methionine + Nicotinamide adenine dinucleotide phosphate - reduced => 2 S-Adenosyl-L-homocysteine + 5,6-Dimethylbenzimidazole + H2O + H+ + Nicotinamide adenine dinucleotide phosphate  (cytosol)

Genes: k141_34_7, k141_21_20